One subsystem of Gut microbiome atlas model msp_0733, a genome-scale metabolic model of Roseburia sp. CAG:471 (metagenomic species pangenome msp_0733): 16 reactions.
The model file names no subsystems; reactions are grouped by the subsystem or pathway that their identifiers have in BiGG, VMH, KEGG or MetaCyc, so a group may be only a fragment of its pathway.

- 2 NAD + CoA + Mevalonic acid <=> 2 NADH + 2 H+ + HMG-CoA in the cytosol. (R)-Mevalonate:NAD+ oxidoreductase (CoA-acetylating) (EC 1.1.1.88), no gene assigned.
- ATP + 5-phosphomevalonate <=> ADP + 5-diphosphomevalonate in the cytosol. ATP:(R)-5-phosphomevalonate phosphotransferase (EC 2.7.4.2), no gene assigned.
- ATP + 5-diphosphomevalonate => ADP + Phosphate + CO2 + Isopentenyldiphosphate in the cytosol. ATP:(R)-5-diphosphomevalonate carboxy-lyase (dehydrating) (EC 4.1.1.33), no gene assigned.
- Isopentenyldiphosphate <=> DMAPP in the cytosol. Isopentenyl-diphosphate delta3-delta2-isomerase (EC 5.3.3.2), no gene assigned.
- Isopentenyldiphosphate + DMAPP => PPi + Geranyldiphosphate in the cytosol. Dimethylallyl-diphosphate:isopentenyl-diphosphate (EC 2.5.1.1, 2.5.1.10, 2.5.1.29), no gene assigned.
- Isopentenyldiphosphate + Geranyldiphosphate => PPi + Farnesyldiphosphate in the cytosol. Geranyl-diphosphate:isopentenyl-diphosphate geranyltrans-transferase (EC 2.5.1.1, 2.5.1.10, 2.5.1.29), no gene assigned.
- Isopentenyldiphosphate + Farnesyldiphosphate => PPi + Geranylgeranyl diphosphate in the cytosol. trans,trans-Farnesyl-diphosphate:isopentenyl-diphosphate (EC 2.5.1.29), no gene assigned.
- 7 Isopentenyldiphosphate + Farnesyldiphosphate => 7 PPi + all trans Decaprenyl diphosphate in the cytosol. decaprenyl synthase (EC 2.5.1.91), no gene assigned.
- 7 Isopentenyldiphosphate + trans,trans,cis-Geranylgeranyl diphosphate => 7 PPi + Bactoprenyl diphosphate in the cytosol. di-trans,poly-cis-Decaprenyl-diphosphate:isopentenyl-diphosphate (EC 2.5.1.31), no gene assigned.
- CTP + 2-C-methyl-D-erythritol4-phosphate <=> PPi + 4--cytidine5-diphospho-2-C-methyl-D-erythritol in the cytosol. CTP: 2-C-Methyl-D-erythritol 4-phosphate cytidylyltransferase (EC 2.7.7.60), no gene assigned.
- ATP + 4--cytidine5-diphospho-2-C-methyl-D-erythritol <=> ADP + 2-phospho-4--cytidine5-diphospho-2-C-methyl-D-erythritol in the cytosol. ATP: 4-(Cytidine 5'-diphospho)-2-C-methyl-D-erythritol (EC 2.7.1.148), no gene assigned.
- CMP + 2-C-methyl-D-erythritol2-4-cyclodiphosphate => 2-phospho-4--cytidine5-diphospho-2-C-methyl-D-erythritol in the cytosol. 2-Phospho-4-(cytidine 5'-diphospho)-2-C-methyl-D-erythritol (EC 4.6.1.12), no gene assigned.
- NADP + 2-C-methyl-D-erythritol4-phosphate <=> NADPH + H+ + 1-deoxy-D-xylulose5-phosphate in the cytosol. 1-Deoxy-D-xylulose-5-phosphate isomeroreductase (EC 1.1.1.267), no gene assigned.
- 2-C-methyl-D-erythritol2-4-cyclodiphosphate + 2 Reducedferredoxin <=> H2O + 1-Hydroxy-2-methyl-2-butenyl 4-diphosphate + 2 Oxidizedferredoxin in the cytosol. (E)-4-hydroxy-3-methylbut-2-en-1-yl-diphosphate:oxidized ferredoxinoxidoreductase (hydrating) (EC 1.17.7.1), no gene assigned.
- NADPH + H+ + 1-Hydroxy-2-methyl-2-butenyl 4-diphosphate => H2O + NADP + Isopentenyldiphosphate in the cytosol. isopentenyl-diphosphate:NAD(P)+ oxidoreductase (EC 1.17.1.2), no gene assigned.
- NADH + H+ + 1-Hydroxy-2-methyl-2-butenyl 4-diphosphate => H2O + NAD + DMAPP in the cytosol. 1-hydroxy-2-methyl-2-(E)-butenyl 4-diphosphate reductase (dmpp) (EC 1.17.1.2), no gene assigned.

Subsystem: Terpenoid backbone biosynthesis